Purine metabolism in Lentilactobacillus buchneri subsp. silagei CD034
Subsystem of KBase model GCF_000298115.2, a genome-scale metabolic model of Lentilactobacillus buchneri subsp. silagei CD034. It holds 46 reactions and 43 genes.
The model file names no subsystems; reactions are grouped by the subsystem or pathway that their identifiers have in BiGG, VMH, KEGG or MetaCyc, so a group may be only a fragment of its pathway.

reaction | equation | compartment | EC | gene rule | PMID
inosine:phosphate alpha-D-ribosyltransferase | Phosphate + Inosine <=> HYXN + Ribose 1-phosphate | cytosol | 2.4.2.1, 2.4.2.15 | LBUCD034_RS08500 | -
IMP:diphosphate phospho-D-ribosyltransferase | PRPP + HYXN => PPi + H+ + IMP | cytosol | 2.4.2.8 | LBUCD034_RS07910 | -
IMP:L-aspartate ligase (GDP-forming) | GTP + L-Aspartate + IMP => Phosphate + GDP + 2 H+ + Adenylosuccinate | cytosol | 6.3.4.4 | LBUCD034_RS02600 | -
N6-(1,2-dicarboxyethyl)AMP AMP-lyase (fumarate-forming) | Adenylosuccinate <=> AMP + Fumarate | cytosol | 4.3.2.2 | LBUCD034_RS02605 | -
1-(5'-Phosphoribosyl)-5-amino-4-(N-succinocarboxamide)-imidazole AMP-lyase | SAICAR <=> H+ + Fumarate + AICAR | cytosol | 4.3.2.2 | LBUCD034_RS02605 | -
10-Formyltetrahydrofolate:5'-phosphoribosyl-5-amino-4-imidazolecarboxamide formyltransferase | 10-Formyltetrahydrofolate + AICAR <=> Tetrahydrofolate + FAICAR | cytosol | 2.1.2.3 | LBUCD034_RS01955 | -
10-Formyltetrahydrofolate:5'-phosphoribosylglycinamide formyltransferase | 10-Formyltetrahydrofolate + GAR <=> H+ + Tetrahydrofolate + N-Formyl-GAR | cytosol | 2.1.2.2 | LBUCD034_RS01950 | -
5'-Phosphoribosylformylglycinamide:L-glutamine amido-ligase (ADP-forming) | H2O + ATP + L-Glutamine + N-Formyl-GAR => ADP + Phosphate + L-Glutamate + H+ + 5'-Phosphoribosylformylglycinamidine | cytosol | 6.3.5.3 | LBUCD034_RS01935 and LBUCD034_RS01925 and LBUCD034_RS01930 | -
2-(Formamido)-N1-(5-phosphoribosyl)acetamidine cyclo-ligase (ADP-forming) | ATP + 5'-Phosphoribosylformylglycinamidine <=> ADP + Phosphate + H+ + AIR | cytosol | 6.3.3.1 | LBUCD034_RS01945 | -
IMP 1,2-hydrolase (decyclizing) | H2O + IMP <=> FAICAR | cytosol | 2.1.2.3, 3.5.4.10 | LBUCD034_RS01955 | -
IMP:NAD+ oxidoreductase | H2O + NAD + IMP <=> NADH + H+ + XMP | cytosol | 1.1.1.205 | LBUCD034_RS02930 | -
Xanthosine-5'-phosphate:L-glutamine amido-ligase (AMP-forming) | H2O + ATP + L-Glutamine + XMP => PPi + AMP + L-Glutamate + 3 H+ + GMP | cytosol | 6.3.5.2 | LBUCD034_RS09200 | -
inosine-5'-phosphate:NADP+ oxidoreductase (aminating) | NADPH + 2 H+ + GMP => NADP + NH3 + IMP | cytosol | 1.6.6.8, 1.7.1.7 | LBUCD034_RS02595 | -
ATP:GMP phosphotransferase | ATP + H+ + GMP <=> ADP + GDP | cytosol | 2.7.4.8 | LBUCD034_RS09355 and LBUCD034_RS06220 | -
Inosine ribohydrolase | H2O + Inosine <=> D-Ribose + HYXN | cytosol | 3.2.2.1, 3.2.2.2, 3.2.2.8 | LBUCD034_RS02890 and LBUCD034_RS02485 and LBUCD034_RS00760 | -
Adenosine ribohydrolase | H2O + Adenosine <=> D-Ribose + Adenine | cytosol | 3.2.2.1, 3.2.2.7, 3.2.2.8 | LBUCD034_RS02890 and LBUCD034_RS02485 and LBUCD034_RS00760 | -
Xanthosine ribohydrolase | H2O + Xanthosine <=> D-Ribose + XAN | cytosol | 3.2.2.1, 3.2.2.8 | LBUCD034_RS02890 and LBUCD034_RS02485 and LBUCD034_RS00760 | -
Guanosine ribohydrolase | H2O + Guanosine <=> D-Ribose + Guanine | cytosol | 3.2.2.1, 3.2.2.8 | LBUCD034_RS02890 and LBUCD034_RS02485 and LBUCD034_RS00760 | -
guanosine:phosphate alpha-D-ribosyltransferase | Phosphate + Guanosine <=> Guanine + Ribose 1-phosphate | cytosol | 2.4.2.1, 2.4.2.15 | LBUCD034_RS08500 | -
GMP:diphosphate 5-phospho-alpha-D-ribosyltransferase | PRPP + Guanine => PPi + H+ + GMP | cytosol | 2.4.2.22, 2.4.2.7, 2.4.2.8 | LBUCD034_RS07910 | -
Deoxyguanosine:orthophosphate ribosyltransferase | Phosphate + Deoxyguanosine <=> Guanine + deoxyribose-1-phosphate | cytosol | 2.4.2.1, 2.4.2.4 | LBUCD034_RS08500 | -
Guanine aminohydrolase | H2O + H+ + Guanine => NH3 + XAN | cytosol | 3.5.4.3 | LBUCD034_RS09760 | -
XMP:pyrophosphate phosphoribosyltransferase | PRPP + XAN => PPi + H+ + XMP | cytosol | 2.4.2.22, 2.4.2.8 | LBUCD034_RS07910 or LBUCD034_RS08575 | -
Xanthosine:orthophosphate ribosyltransferase | Phosphate + Xanthosine <=> XAN + Ribose 1-phosphate | cytosol | 2.4.2.-, 2.4.2.1 | LBUCD034_RS08500 | -
Adenosine:phosphate alpha-D-ribosyltransferase | Phosphate + Adenosine <=> Adenine + Ribose 1-phosphate | cytosol | 2.4.2.1 | LBUCD034_RS08500 | -
AMP:diphosphate phospho-D-ribosyltransferase | PRPP + Adenine => PPi + AMP + H+ | cytosol | 2.4.2.7, 2.4.2.8 | LBUCD034_RS11450 and LBUCD034_RS03965 | -
Deoxyadenosine:orthophosphate ribosyltransferase | Phosphate + Deoxyadenosine <=> Adenine + deoxyribose-1-phosphate | cytosol | 2.4.2.1 | LBUCD034_RS08500 | -
Deoxyinosine:orthophosphate ribosyltransferase | Phosphate + Deoxyinosine <=> HYXN + deoxyribose-1-phosphate | cytosol | 2.4.2.1, 2.4.2.4 | LBUCD034_RS08500 | -
ATP:AMP phosphotransferase | ATP + AMP + H+ <=> 2 ADP | cytosol | 2.7.4.3 | LBUCD034_RS08650 | -
1-(5-Phospho-D-ribosyl)-5-amino-4-imidazolecarboxylate carboxy-lyase | H+ + 5'-Phosphoribosyl-4-carboxy-5-aminoimidazole => CO2 + AIR | cytosol | 4.1.1.21 | (LBUCD034_RS08570 and LBUCD034_RS01915 and LBUCD034_RS01910) or (LBUCD034_RS01915 and LBUCD034_RS08570) or LBUCD034_RS01910 | -
rxn04457 | 5-Hydroxy-2-oxo-4-ureido-2,5-dihydro-1H-imidazole-5-carboxylate => CO2 + (R)-Allantoin | cytosol | - | - | -
5-phosphoribosylamine:diphosphate phospho-alpha-D-ribosyltransferase (glutamate-amidating) | H2O + L-Glutamine + PRPP => PPi + L-Glutamate + H+ + 5-Phosphoribosylamine | cytosol | 2.4.2.14 | LBUCD034_RS01940 | -
5-Phospho-D-ribosylamine:glycine ligase (ADP-forming) | ATP + Glycine + 5-Phosphoribosylamine => ADP + Phosphate + H+ + GAR | cytosol | 6.3.4.13 | LBUCD034_RS01960 | -
dGTP triphosphohydrolase | H2O + dGTP <=> Deoxyguanosine + Triphosphate | cytosol | 3.1.5.1 | LBUCD034_RS08050 | -
ATP:deoxyguanosine 5'-phosphotransferase | ATP + Deoxyguanosine <=> ADP + H+ + dGMP | cytosol | 2.7.1.113 | LBUCD034_RS06770 and LBUCD034_RS08845 | -
ATP:(d)GMP phosphotransferase | ATP + H+ + dGMP <=> ADP + dGDP | cytosol | 2.7.4.12, 2.7.4.8 | LBUCD034_RS09355 and LBUCD034_RS06220 | -
1-(5-Phosphoribosyl)-5-amino-4-carboxyimidazole:L-aspartate ligase (ADP-forming) | ATP + L-Aspartate + 5'-Phosphoribosyl-4-carboxy-5-aminoimidazole => ADP + Phosphate + H+ + SAICAR | cytosol | 6.3.2.6 | LBUCD034_RS01920 | -
ADPribose ribophosphohydrolase | H2O + ADPribose => AMP + 2 H+ + ribose-5-phosphate | cytosol | 3.6.1.-, 3.6.1.13, 3.6.1.21 | LBUCD034_RS03610 | -
ATP:deoxyadenosine 5'-phosphotransferase | ATP + Deoxyadenosine <=> ADP + H+ + dAMP | cytosol | 2.7.1.76 | LBUCD034_RS08845 and LBUCD034_RS06770 | -
ATP:dAMP phosphotransferase | ATP + H+ + dAMP <=> ADP + dADP | cytosol | 2.7.4.11, 2.7.4.3 | LBUCD034_RS08650 | -
2'-Deoxyadenosine 5'-diphosphate:oxidized-thioredoxin 2'-oxidoreductase | ADP + trdrd => H2O + dADP + trdox | cytosol | 1.17.4.1 | LBUCD034_RS07365 and LBUCD034_RS07370 and LBUCD034_RS10920 | -
ATP:GTP 3'-diphosphotransferase | ATP + GTP <=> AMP + 2 H+ + Guanosine 5'-triphosphate,3'-diphosphate | cytosol | 2.7.6.5 | LBUCD034_RS05525 or (LBUCD034_RS03495 and LBUCD034_RS11145) | -
2',3'-Cyclic AMP 3'-nucleotidohydrolase | H2O + 2',3'-Cyclic AMP => H+ + 3'-AMP | cytosol | 3.1.4.16 | LBUCD034_RS02460 | -
2',3'-Cyclic GMP 3'-nucleotidohydrolase | H2O + 2',3'-Cyclic GMP => H+ + Gp | cytosol | 3.1.4.16 | LBUCD034_RS02460 | -
2'-Deoxyguanosine 5'-diphosphate:oxidized-thioredoxin 2'-oxidoreductase | GDP + trdrd => H2O + dGDP + trdox | cytosol | 1.17.4.1 | LBUCD034_RS07365 and LBUCD034_RS07370 and LBUCD034_RS10920 | -
ATP:carbamate phosphotransferase | ATP + CO2 + NH3 <=> ADP + 2 H+ + Carbamoylphosphate | cytosol | 2.7.2.2 | LBUCD034_RS01670 and LBUCD034_RS00480 and LBUCD034_RS02400 | -

Genes: LBUCD034_RS07910, LBUCD034_RS08500, LBUCD034_RS02605, LBUCD034_RS02595, LBUCD034_RS08650, LBUCD034_RS08570, LBUCD034_RS01915, LBUCD034_RS01910, LBUCD034_RS09200, LBUCD034_RS06770, LBUCD034_RS08845, LBUCD034_RS02890, LBUCD034_RS02485, LBUCD034_RS00760, LBUCD034_RS11450, LBUCD034_RS03965, LBUCD034_RS01940, LBUCD034_RS02600, LBUCD034_RS08050, LBUCD034_RS09355, LBUCD034_RS06220, LBUCD034_RS01920, LBUCD034_RS08575, LBUCD034_RS01955, LBUCD034_RS03610, LBUCD034_RS01960, LBUCD034_RS07365, LBUCD034_RS07370, LBUCD034_RS10920, LBUCD034_RS05525, LBUCD034_RS03495, LBUCD034_RS11145, LBUCD034_RS01945, LBUCD034_RS02460, LBUCD034_RS02930, LBUCD034_RS01935, LBUCD034_RS01925, LBUCD034_RS01930, LBUCD034_RS01670, LBUCD034_RS00480, LBUCD034_RS02400, LBUCD034_RS09760, LBUCD034_RS01950